One subsystem of KBase model GCF_001936235.1, a genome-scale metabolic model of Lactobacillus jensenii: 38 reactions and 8 genes.
The model file names no subsystems; reactions are grouped by the subsystem or pathway that their identifiers have in BiGG, VMH, KEGG or MetaCyc, so a group may be only a fragment of its pathway.

- H2O + Glycerophosphoglycerol → H+ + Glycerol-3-phosphate + Glycerol in the cytosol. Glycerophosphodiester phosphodiesterase (Glycerophosphoglycerol) (EC 3.1.4.46), encoded by BUE77_RS06935.
- NADP + Glycerol-3-phosphate ⇌ NADPH + H+ + Glycerone-phosphate in the cytosol. sn-Glycerol-3-phosphate:NADP+ 2-oxidoreductase (EC 1.1.1.94), encoded by BUE77_RS03215. KEGG R00844.
- NAD + Glycerol-3-phosphate ⇌ NADH + H+ + Glycerone-phosphate in the cytosol. sn-Glycerol-3-phosphate:NAD+ 2-oxidoreductase (EC 1.1.1.8, 1.1.1.94), encoded by BUE77_RS03215. KEGG R00842.
- H+ + Glycerol-3-phosphate + Octadecanoyl-ACP → ACP + 1-octadecanoyl-sn-glycerol 3-phosphate in the cytosol. glycerol-3-phosphate acyltransferase (C18:0) (EC 2.3.1.15), encoded by plsX and plsY.
- 2 H+ + Octadecanoyl-ACP + 1-octadecanoyl-sn-glycerol 3-phosphate ⇌ ACP + 1,2-dioctadecanoyl-sn-glycerol 3-phosphate in the cytosol. 1-octadecanoyl-sn-glycerol 3-phosphate O-acyltransferase (n-C18:0) (EC 2.3.1.51), encoded by BUE77_RS03850.
- CTP + 1,2-dioctadecanoyl-sn-glycerol 3-phosphate ⇌ PPi + H+ + CDP-1,2-dioctadecanoylglycerol in the cytosol. CDP-diacylglycerol synthetase (n-C18:0) (EC 2.7.7.41), encoded by BUE77_RS03885.
- Glycerol-3-phosphate + CDP-1,2-dioctadecanoylglycerol ⇌ CMP + Phosphatidylglycerophosphate dioctadecanoyl in the cytosol. Phosphatidylglycerol synthase (n-C18:0) (EC 2.7.8.5), encoded by pgsA.
- H2O + Phosphatidylglycerophosphate dioctadecanoyl → Phosphate + H+ + Phosphatidylglycerol dioctadecanoyl in the cytosol. phosphatidylglycerol phosphate phosphatase (n-C18:0) (EC 3.1.3.27), no gene assigned.
- L-Serine + CDP-1,2-dioctadecanoylglycerol → CMP + 2 H+ + phosphatidylserine dioctadecanoyl in the cytosol. Phosphatidylserine syntase (n-C18:0) (EC 2.7.8.8), no gene assigned.
- 2 H+ + phosphatidylserine dioctadecanoyl → CO2 + phosphatidylethanolamine dioctadecanoyl in the cytosol. Phosphatidylserine decarboxylase (n-C18:0) (EC 4.1.1.65), no gene assigned.
- ADP + 1,2-dioctadecanoyl-sn-glycerol 3-phosphate → ATP + 1,2-Diacyl-sn-glycerol dioctadecanoyl in the cytosol. diacylglycerol kinase (n-C18:0) (EC 2.7.1.107), no gene assigned.
- Glycerol-3-phosphate + CDP-1,2-dihexadecanoylglycerol ⇌ CMP + Phosphatidylglycerophosphate dihexadecanoyl in the cytosol. Phosphatidylglycerol synthase (n-C16:0) (EC 2.7.8.5), encoded by pgsA.
- Glycerol-3-phosphate + CDP-1,2-dioctadec-11-enoylglycerol ⇌ CMP + Phosphatidylglycerophosphate dioctadec-11-enoyl in the cytosol. Phosphatidylglycerol synthase (n-C18:1) (EC 2.7.8.5), encoded by pgsA.
- Glycerol-3-phosphate + Dodecanoyl-ACP → ACP + 1-dodecanoyl-sn-glycerol 3-phosphate in the cytosol. glycerol-3-phosphate acyltransferase (C12:0) (EC 2.3.1.15), encoded by plsX and plsY.
- H+ + Dodecanoyl-ACP + 1-dodecanoyl-sn-glycerol 3-phosphate → ACP + 1,2-didodecanoyl-sn-glycerol 3-phosphate in the cytosol. 1-tetradecanoyl-sn-glycerol 3-phosphate O-acyltransferase (n-C12:0) (EC 2.3.1.51), encoded by BUE77_RS03850.
- CTP + 1,2-didodecanoyl-sn-glycerol 3-phosphate ⇌ PPi + H+ + CDP-1,2-didodecanoylglycerol in the cytosol. CDP-diacylglycerol synthetase (n-C12:0) (EC 2.7.7.41), encoded by BUE77_RS03885.
- Glycerol-3-phosphate + CDP-1,2-didodecanoylglycerol ⇌ CMP + Phosphatidylglycerophosphate didodecanoyl in the cytosol. Phosphatidylglycerol synthase (n-C12:0) (EC 2.7.8.5), encoded by pgsA.
- Glycerol-3-phosphate + Myristoyl-ACP → ACP + 1-tetradecanoyl-sn-glycerol 3-phosphate in the cytosol. glycerol-3-phosphate acyltransferase (C14:0) (EC 2.3.1.15), encoded by plsX and plsY.
- H+ + Myristoyl-ACP + 1-tetradecanoyl-sn-glycerol 3-phosphate → ACP + 1,2-ditetradecanoyl-sn-glycerol 3-phosphate in the cytosol. 1-tetradecanoyl-sn-glycerol 3-phosphate O-acyltransferase (n-C14:0) (EC 2.3.1.51), encoded by BUE77_RS03850.
- CTP + 1,2-ditetradecanoyl-sn-glycerol 3-phosphate ⇌ PPi + H+ + CDP-1,2-ditetradecanoylglycerol in the cytosol. CDP-diacylglycerol synthetase (n-C14:0) (EC 2.7.7.41), encoded by BUE77_RS03885.
- Glycerol-3-phosphate + CDP-1,2-ditetradecanoylglycerol ⇌ CMP + Phosphatidylglycerophosphate ditetradecanoyl in the cytosol. Phosphatidylglycerol synthase (n-C14:0) (EC 2.7.8.5), encoded by pgsA.
- 2 H+ + Glycerol-3-phosphate + Octadecenoyl-ACP → ACP + 1-octadec-11-enoyl-sn-glycerol 3-phosphate in the cytosol. glycerol-3-phosphate acyltransferase (C18:1) (EC 2.3.1.15), encoded by plsX and plsY.
- H+ + Octadecenoyl-ACP + 1-octadec-11-enoyl-sn-glycerol 3-phosphate → ACP + 1,2-dioctadec-11-enoyl-sn-glycerol 3-phosphate in the cytosol. 1-octadec-7-enoyl-sn-glycerol 3-phosphate O-acyltransferase (n-C18:1) (EC 2.3.1.51), encoded by BUE77_RS03850.
- CTP + 1,2-dioctadec-11-enoyl-sn-glycerol 3-phosphate ⇌ PPi + H+ + CDP-1,2-dioctadec-11-enoylglycerol in the cytosol. CDP-diacylglycerol synthetase (n-C18:1) (EC 2.7.7.41), encoded by BUE77_RS03885.
- Glycerol-3-phosphate + CDP-1,2-ditetradec-7-enoylglycerol ⇌ CMP + Phosphatidylglycerophosphate ditetradec-7-enoyl in the cytosol. Phosphatidylglycerol synthase (n-C14:1) (EC 2.7.8.5), encoded by pgsA.
- CTP + Glycerol-3-phosphate ⇌ PPi + CDPglycerol in the cytosol. CTP:sn-glycerol-3-phosphate cytidylyltransferase (EC 2.7.7.39), encoded by tagD. KEGG R00856.
- 2 H+ + Glycerol-3-phosphate + Tetradecenoyl-ACP → ACP + 1-tetradec-7-enoyl-sn-glycerol 3-phosphate in the cytosol. glycerol-3-phosphate acyltransferase (C14:1) (EC 2.3.1.15), encoded by plsX and plsY.
- H+ + Tetradecenoyl-ACP + 1-tetradec-7-enoyl-sn-glycerol 3-phosphate → ACP + 1,2-ditetradec-7-enoyl-sn-glycerol 3-phosphate in the cytosol. 1-tetradec-7-enoyl-sn-glycerol 3-phosphate O-acyltransferase (n-C14:1) (EC 2.3.1.51), encoded by BUE77_RS03850.
- CTP + 1,2-ditetradec-7-enoyl-sn-glycerol 3-phosphate ⇌ PPi + H+ + CDP-1,2-ditetradec-7-enoylglycerol in the cytosol. CDP-diacylglycerol synthetase (n-C14:1) (EC 2.7.7.41), encoded by BUE77_RS03885.
- 2 H+ + Glycerol-3-phosphate + Hexadecenoyl-ACP → ACP + 1-hexadec-9-enoyl-sn-glycerol 3-phosphate in the cytosol. glycerol-3-phosphate acyltransferase (C16:1) (EC 2.3.1.15), encoded by plsX and plsY.
- H+ + Hexadecenoyl-ACP + 1-hexadec-9-enoyl-sn-glycerol 3-phosphate → ACP + 1,2-dihexadec-9-enoyl-sn-glycerol 3-phosphate in the cytosol. 1-hexadec-7-enoyl-sn-glycerol 3-phosphate O-acyltransferase (n-C16:1) (EC 2.3.1.51), encoded by BUE77_RS03850.
- CTP + 1,2-dihexadec-9-enoyl-sn-glycerol 3-phosphate ⇌ PPi + H+ + CDP-1,2-dihexadec-9-enoylglycerol in the cytosol. CDP-diacylglycerol synthetase (n-C16:1) (EC 2.7.7.41), encoded by BUE77_RS03885.
- Glycerol-3-phosphate + CDP-1,2-dihexadec-9-enoylglycerol ⇌ CMP + Phosphatidylglycerophosphate dihexadec-9-enoyl in the cytosol. Phosphatidylglycerol synthase (n-C16:1) (EC 2.7.8.5), encoded by pgsA.
- 2 H+ + Glycerol-3-phosphate + Palmitoyl-ACP → ACP + 1-hexadecanoyl-sn-glycerol 3-phosphate in the cytosol. glycerol-3-phosphate acyltransferase (C16:0) (EC 2.3.1.15), encoded by plsX and plsY.
- H+ + Palmitoyl-ACP + 1-hexadecanoyl-sn-glycerol 3-phosphate → ACP + 1,2-dihexadecanoyl-sn-glycerol 3-phosphate in the cytosol. 1-hexadecanoyl-sn-glycerol 3-phosphate O-acyltransferase (n-C16:0) (EC 2.3.1.51), encoded by BUE77_RS03850.
- CTP + 1,2-dihexadecanoyl-sn-glycerol 3-phosphate ⇌ PPi + H+ + CDP-1,2-dihexadecanoylglycerol in the cytosol. CDP-diacylglycerol synthetase (n-C16:0) (EC 2.7.7.41), encoded by BUE77_RS03885.
- H2O + Glycerophosphocholine → H+ + Glycerol-3-phosphate + Choline in the cytosol. sn-Glycero-3-phosphocholine glycerophosphohydrolase (EC 3.1.4.2, 3.1.4.46), encoded by BUE77_RS06935. KEGG R01030.
- H2O + Glycerophosphoethanolamine → H+ + Glycerol-3-phosphate + Aminoethanol in the cytosol. sn-Glycero-3-phosphoethanolamine glycerophosphohydrolase (EC 3.1.4.2, 3.1.4.46), encoded by BUE77_RS06935. KEGG R01470.

Genes: BUE77_RS03850, BUE77_RS03885, BUE77_RS06935, BUE77_RS03215, plsX, plsY, pgsA, tagD

Subsystem: Glycerophospholipid metabolism